AGORA2 Enterococcus faecium E1576: Transport, extracellular (part 2 of 2)
Organism: Enterococcus faecium E1576
158 reactions and 176 genes.

reaction | equation | compartment | EC | gene rule | PMID
GLYPROabc: Glycyl-L-proline transport via ABC system | ATP [cytosol] + Glycylproline [extracellular space] + H2O [cytosol] -> ADP [cytosol] + Glycylproline [cytosol] + H+ [cytosol] + phosphate [cytosol] | several | - | (OIA_RS14960 or OIA_RS10185) or (OIA_RS10195 or OIA_RS14950) or (OIA_RS10180 or OIA_RS14955) or (OIA_RS14935 or OIA_RS10200) | -
GLYTYRabc: Glycyl-L-tyrosine transport via ABC system | ATP [cytosol] + Glycyl-L-tyrosine [extracellular space] + H2O [cytosol] -> ADP [cytosol] + Glycyl-L-tyrosine [cytosol] + H+ [cytosol] + phosphate [cytosol] | several | - | (OIA_RS14960 or OIA_RS10185) or (OIA_RS10195 or OIA_RS14950) or (OIA_RS14955 or OIA_RS10180) or (OIA_RS10200 or OIA_RS14935) | -
GLYt2r: Glycine Reversible Transport via Proton Symport | Glycine [extracellular space] + H+ [extracellular space] <-> Glycine [cytosol] + H+ [cytosol] | several | - | 1138899.3.1061_7.peg or 1138899.3.51_7.peg or 1138899.3.909_7.peg | -
H2Ot: H2O Transport via Diffusion | H2O [extracellular space] <-> H2O [cytosol] | several | - | - | -
HEMEti: Heme transport via ABC system | ATP [cytosol] + H2O [cytosol] + Protoheme [extracellular space] -> ADP [cytosol] + H+ [cytosol] + Protoheme [cytosol] + phosphate [cytosol] | several | 3.6.3.41 | - | -
HG2abc: Mercury (Hg+2) ABC transporter | ATP [cytosol] + H2O [cytosol] + Hg2+ [cytosol] -> ADP [cytosol] + H+ [cytosol] + Hg2+ [extracellular space] + phosphate [cytosol] | several | - | OIA_RS07315 or OIA_RS15350 or OIA_RS07320 or OIA_RS07290 or OIA_RS13160 | -
HISCAT1: Transport of L-Histidine by Y+ Transporter | L-histidine [cytosol] <-> L-histidine [extracellular space] | several | - | 1138899.3.2383_16.peg | -
HMPyrABC: Hydroxymethylpyrimidine transport via ABC | 4-Amino-5-hydroxymethyl-2-methylpyrimidine [extracellular space] + ATP [cytosol] + H2O [cytosol] -> 4-Amino-5-hydroxymethyl-2-methylpyrimidine [cytosol] + ADP [cytosol] + H+ [cytosol] + phosphate [cytosol] | several | - | 1138899.3.722.peg | -
HYXNt: Hypoxanthine Transport | Hypoxanthine [extracellular space] <-> Hypoxanthine [cytosol] | several | - | OIA_RS11255 or OIA_RS15320 | -
ILEt2r: L-isoleucine reversible transport via proton symport | H+ [extracellular space] + L-isoleucine [extracellular space] <-> H+ [cytosol] + L-isoleucine [cytosol] | several | - | OIA_RS07030 or OIA_RS10415 | -
ILEt4: Transport of L-Isoleucine  via Sodium Symport | L-isoleucine [extracellular space] + Sodium [extracellular space] -> L-isoleucine [cytosol] + Sodium [cytosol] | several | - | 1138899.3.907_27.peg | -
LACTLt: Lactulose transport via proton symport | H+ [extracellular space] + Lactulose [extracellular space] <-> H+ [cytosol] + Lactulose [cytosol] | several | - | - | -
LACpts: Lactose transport via PEP:Pyr PTS | Lactose [extracellular space] + Phosphoenolpyruvate [cytosol] -> Lactose 6-phosphate [cytosol] + Pyruvate [cytosol] | several | 2.8.3.1 | OIA_RS09840 or OIA_RS09835 or OIA_RS09840 | -
LCTSabc: lactose transport via ABC system (import) | ATP [cytosol] + H2O [cytosol] + Lactose [extracellular space] -> ADP [cytosol] + H+ [cytosol] + Lactose [cytosol] + phosphate [cytosol] | several | - | OIA_RS17655 and unknown genes | -
LEUt2r: L-leucine reversible transport via proton symport | H+ [extracellular space] + L-leucine [extracellular space] <-> H+ [cytosol] + L-leucine [cytosol] | several | - | OIA_RS07030 or OIA_RS10415 | -
LEUt4: Transport of L-Leucine via Sodium Symport | L-leucine [extracellular space] + Sodium [extracellular space] -> L-leucine [cytosol] + Sodium [cytosol] | several | - | 1138899.3.907_27.peg | -
LYSt2r: L-lysine reversible transport via proton symport | H+ [extracellular space] + L-lysine [extracellular space] <-> H+ [cytosol] + L-lysine [cytosol] | several | - | 1138899.3.910_25.peg or 1138899.3.911_27.peg | -
L_LACt2r: L-Lactate Reversible Transport via Proton Symport | H+ [extracellular space] + L-lactate [extracellular space] <-> H+ [cytosol] + L-lactate [cytosol] | several | - | - | -
MALTHXabc: maltohexaose transport via ABC system | ATP [cytosol] + H2O [cytosol] + Maltohexaose [extracellular space] -> ADP [cytosol] + H+ [cytosol] + Maltohexaose [cytosol] + phosphate [cytosol] | several | - | (OIA_RS18675 or OIA_RS18670 or OIA_RS09080) or (OIA_RS14610 or OIA_RS09085) or OIA_RS09075 | -
MALTTRabc: Maltotriose transport via ABC system | ATP [cytosol] + H2O [cytosol] + maltotriose [extracellular space] -> ADP [cytosol] + H+ [cytosol] + maltotriose [cytosol] + phosphate [cytosol] | several | 3.6.3 | unknown gene and (OIA_RS09085 or OIA_RS14610) and (OIA_RS18670 or OIA_RS18675 or OIA_RS09080) and OIA_RS09075 | -
MALTabc: maltose transport via ABC system | ATP [cytosol] + H2O [cytosol] + Maltose [extracellular space] -> ADP [cytosol] + H+ [cytosol] + Maltose [cytosol] + phosphate [cytosol] | several | 3.6.3.19 | (OIA_RS18105 and OIA_RS18110 and OIA_RS18115) or OIA_RS15010 or unknown genes and OIA_RS17655) or ((OIA_RS09080 or OIA_RS18675 or OIA_RS18670) and (OIA_RS09085 or OIA_RS14610) and OIA_RS09075) | -
MALTpts: maltose transport via PEP:Pyr PTS | Maltose [extracellular space] + Phosphoenolpyruvate [cytosol] -> Maltose 6-phosphate [cytosol] + Pyruvate [cytosol] | several | - | OIA_RS11465 and unknown gene and OIA_RS11465 and OIA_RS15490 | -
MANTRabc: mannotriose transport via ABC transporter | ATP [cytosol] + H2O [cytosol] + mannotriose (beta-1,4) [extracellular space] -> ADP [cytosol] + H+ [cytosol] + mannotriose (beta-1,4) [cytosol] + phosphate [cytosol] | several | - | - | -
MANabc: mannose transport via ABC transporter | ATP [cytosol] + H2O [cytosol] + D-Mannose [extracellular space] -> ADP [cytosol] + H+ [cytosol] + D-Mannose [cytosol] + phosphate [cytosol] | several | - | - | -
MANpts: D-mannose transport via PEP:Pyr PTS | D-Mannose [extracellular space] + Phosphoenolpyruvate [cytosol] -> D-Mannose 6-phosphate [cytosol] + Pyruvate [cytosol] | several | - | (OIA_RS15060 or OIA_RS16020) or ((OIA_RS15055 or OIA_RS16025) and OIA_RS15490 and (OIA_RS16030 or OIA_RS16035 or OIA_RS15050) and unknown gene and (OIA_RS15045 or OIA_RS16030)) | -
METALAabc: L-methionyl-L-alanine transport via ABC system | ATP [cytosol] + H2O [cytosol] + L-methionyl-L-alanine [extracellular space] -> ADP [cytosol] + H+ [cytosol] + L-methionyl-L-alanine [cytosol] + phosphate [cytosol] | several | - | (OIA_RS10185 or OIA_RS14960) or (OIA_RS14950 or OIA_RS10195) or (OIA_RS10180 or OIA_RS14955) or (OIA_RS14935 or OIA_RS10200) | -
METDabc: D-methionine transport via ABC system | ATP [cytosol] + H2O [cytosol] + D-Methionine [extracellular space] -> ADP [cytosol] + H+ [cytosol] + D-Methionine [cytosol] + phosphate [cytosol] | several | - | (OIA_RS17445 or OIA_RS05990) and (OIA_RS17450 or OIA_RS05985) and unknown gene | -
METSOX1abc: L-methionine S-oxide transport via ABC system | ATP [cytosol] + H2O [cytosol] + L-Methionine Sulfoxide [extracellular space] -> ADP [cytosol] + H+ [cytosol] + L-Methionine Sulfoxide [cytosol] + phosphate [cytosol] | several | - | unknown gene and (OIA_RS05990 or OIA_RS17445) and (OIA_RS17450 or OIA_RS05985) | -
METSOX2abc: L-methionine R-oxide transport via ABC system | ATP [cytosol] + H2O [cytosol] + L-methionine-R-sulfoxide [extracellular space] -> ADP [cytosol] + H+ [cytosol] + L-methionine-R-sulfoxide [cytosol] + phosphate [cytosol] | several | - | unknown gene and (OIA_RS05990 or OIA_RS17445) and (OIA_RS05985 or OIA_RS17450) | -
METabc: L-methionine transport via ABC system | ATP [cytosol] + H2O [cytosol] + L-methionine [extracellular space] -> ADP [cytosol] + H+ [cytosol] + L-methionine [cytosol] + phosphate [cytosol] | several | - | 1138899.3.2269_23.peg or 1138899.3.2311_25.peg or 1138899.3.2312_24.peg or 1138899.3.2313_23.peg or 1138899.3.43_23.peg or 1138899.3.44_24.peg or 1138899.3.45_25.peg | -
MK8t: Menaquinone Secretion/ Uptake (Menaquinone 8) | Menaquinone 8 [cytosol] <-> Menaquinone 8 [extracellular space] | several | - | - | -
MNLpts: mannitol transport via PEP:Pyr PTS | D-Mannitol [extracellular space] + Phosphoenolpyruvate [cytosol] -> D-Mannitol 1-phosphate [cytosol] + Pyruvate [cytosol] | several | - | unknown gene and (OIA_RS14760 or OIA_RS14730) and (OIA_RS11195 or OIA_RS14740 or OIA_RS14765) and OIA_RS15490 and (OIA_RS14760 or OIA_RS14730) | -
MNabc: manganese transport via ABC system | ATP [cytosol] + H2O [cytosol] + Mn2+ [extracellular space] -> ADP [cytosol] + H+ [cytosol] + Mn2+ [cytosol] + phosphate [cytosol] | several | 3.6.3.35 | unknown gene and OIA_RS17785 and OIA_RS17780 and OIA_RS17775 | -
MNt2: manganese transport in via proton symport | H+ [extracellular space] + Mn2+ [extracellular space] -> H+ [cytosol] + Mn2+ [cytosol] | several | - | OIA_RS06950 | -
MQN7te: Menaquinone 7 secretion | Menaquinone 7 [cytosol] -> Menaquinone 7 [extracellular space] | several | - | - | -
NACabc: Nicotinic acid transport in via ABC transporter | ATP [cytosol] + H2O [cytosol] + Nicotinate [extracellular space] -> ADP [cytosol] + H+ [cytosol] + Nicotinate [cytosol] + phosphate [cytosol] | several | - | 1138899.3.1823.peg | -
NAt3_1: Sodium Proton Antiporter (H:Na Is 1:1) | H+ [extracellular space] + Sodium [cytosol] <-> H+ [cytosol] + Sodium [extracellular space] | several | - | (OIA_RS12535 or OIA_RS08995) or (unknown gene and (OIA_RS12535 or OIA_RS08995)) | -
NH4tb: Transport of Ammonium ion | Ammonium [extracellular space] <-> Ammonium [cytosol] | several | 3.2.1.18 | - | -
O2t5i: O2 transport in via diffusion | O2 [extracellular space] -> O2 [cytosol] | several | - | - | -
PBt: Lead (Pb+2) ABC transporter | ATP [cytosol] + H2O [cytosol] + Lead [cytosol] -> ADP [cytosol] + H+ [cytosol] + Lead [extracellular space] + phosphate [cytosol] | several | - | OIA_RS13160 or OIA_RS07320 or OIA_RS07290 or OIA_RS15350 or OIA_RS07315 | -
PIabc: phosphate transport via ABC system | ATP [cytosol] + H2O [cytosol] + phosphate [extracellular space] -> ADP [cytosol] + H+ [cytosol] + 2 phosphate [cytosol] | several | 3.6.3.27 | (OIA_RS06835 or OIA_RS07410) and OIA_RS06840 and OIA_RS06845 and (OIA_RS06855 or OIA_RS06850) | -
PNTOabc: Pantothenate transport via ECF transporter | ATP [cytosol] + H2O [cytosol] + (R)-Pantothenate [extracellular space] -> ADP [cytosol] + H+ [cytosol] + phosphate [cytosol] + (R)-Pantothenate [cytosol] | several | - | 1138899.3.1551.peg or 1138899.3.92.peg | -
PROabc: L-proline transport via ABC system | ATP [cytosol] + H2O [cytosol] + L-proline [extracellular space] -> ADP [cytosol] + H+ [cytosol] + phosphate [cytosol] + L-proline [cytosol] | several | - | OIA_RS12750 or OIA_RS12745 | -
PTRCabc: Putrescine-ABC transport | ATP [cytosol] + H2O [cytosol] + Putrescine [extracellular space] -> ADP [cytosol] + H+ [cytosol] + phosphate [cytosol] + Putrescine [cytosol] | several | 3.6.3.31 | OIA_RS06250 and unknown gene and OIA_RS06245 and OIA_RS06240 and unknown genes and OIA_RS06235 | -
Q8abc: Ubiquinone-8 uptake via ABC transporter | ATP [cytosol] + H2O [cytosol] + Ubiquinone-8 [extracellular space] -> ADP [cytosol] + H+ [cytosol] + phosphate [cytosol] + Ubiquinone-8 [cytosol] | several | - | - | -
RIBFLVt2r: riboflavin transport in via proton symport reversible | H+ [extracellular space] + Riboflavin [extracellular space] <-> H+ [cytosol] + Riboflavin [cytosol] | several | - | OIA_RS12435 | -
RIBFLVt3: Riboflavin Transport (ATP Dependent) | ATP [cytosol] + H2O [cytosol] + Riboflavin [extracellular space] -> ADP [cytosol] + H+ [cytosol] + phosphate [cytosol] + Riboflavin [cytosol] | several | - | 1138899.3.1303.peg | -
SALCpts: salicin transport via PEP:Pyr PTS | Phosphoenolpyruvate [cytosol] + Salicin [extracellular space] -> Pyruvate [cytosol] + Salicin 6-phosphate [cytosol] | several | - | (OIA_RS11275 or OIA_RS05895 or OIA_RS16470 or OIA_RS06975 or OIA_RS12110) and (OIA_RS12110 or OIA_RS06975 or OIA_RS16470 or OIA_RS05895 or OIA_RS11275) and OIA_RS15490 and unknown gene and (OIA_RS11275 or OIA_RS12110 or OIA_RS05895 or OIA_RS16470 or OIA_RS06975) | -
SBTpts: D sorbitol transport via PEPPyr PTS | Phosphoenolpyruvate [cytosol] + D-glucitol [extracellular space] -> Pyruvate [cytosol] + D-Sorbitol 6-phosphate [cytosol] | several | - | (OIA_RS08705 or OIA_RS14680) and unknown gene and OIA_RS08695 and unknown gene and OIA_RS15490 | -
SERt2r: L-serine reversible transport via proton symport | H+ [extracellular space] + L-serine [extracellular space] <-> H+ [cytosol] + L-serine [cytosol] | several | - | OIA_RS10425 or OIA_RS11130 | -
SHEMEabc: Siroheme transport via ABC system | ATP [cytosol] + H2O [cytosol] + Siroheme [extracellular space] -> ADP [cytosol] + H+ [cytosol] + phosphate [cytosol] + Siroheme [cytosol] | several | - | - | -
SO4t2: sulfate transport in via proton symport | H+ [extracellular space] + sulfate [extracellular space] <-> H+ [cytosol] + sulfate [cytosol] | several | - | OIA_RS16065 | -
SPMDabc: spermidine transport via ABC system | ATP [cytosol] + H2O [cytosol] + Spermidine [extracellular space] -> ADP [cytosol] + H+ [cytosol] + phosphate [cytosol] + Spermidine [cytosol] | several | 3.6.3.31 | unknown genes and OIA_RS06235 and OIA_RS06245 and unknown gene and OIA_RS06250 and OIA_RS06240 | -
SUCCt2r: succinate transport via proton symport | H+ [extracellular space] + Succinate [extracellular space] <-> H+ [cytosol] + Succinate [cytosol] | several | - | - | -
SUCpts: sucrose transport via PEP:Pyr PTS | Phosphoenolpyruvate [cytosol] + Sucrose [extracellular space] -> Pyruvate [cytosol] + Sucrose 6-phosphate [cytosol] | several | 2.7.1.69 | OIA_RS15490 and OIA_RS06050 and OIA_RS06050 and unknown gene | -
THMabc: thiamine transport via ABC system | ATP [cytosol] + H2O [cytosol] + Thiamin [extracellular space] -> ADP [cytosol] + H+ [cytosol] + phosphate [cytosol] + Thiamin [cytosol] | several | - | 1138899.3.1370_24.peg or 1138899.3.1371_23.peg or 1138899.3.1372_25.peg | -
THRt2r: L-threonine reversible transport via proton symport | H+ [extracellular space] + L-threonine [extracellular space] <-> H+ [cytosol] + L-threonine [cytosol] | several | - | - | -
TREpts: trehalose transport via PEP:Pyr PTS | Phosphoenolpyruvate [cytosol] + Trehalose [extracellular space] -> Pyruvate [cytosol] + alpha,alpha-Trehalose 6-phosphate [cytosol] | several | 2.7.1.69 | OIA_RS10375 and OIA_RS15490 and OIA_RS10375 and unknown gene | -
TRPt2r: L-tryptophan reversible transport via proton symport | H+ [extracellular space] + L-tryptophan [extracellular space] <-> H+ [cytosol] + L-tryptophan [cytosol] | several | - | - | -
TYMt2r: Tyramine transport in via proton symport reversible | H+ [extracellular space] + Tyramine [extracellular space] <-> H+ [cytosol] + Tyramine [cytosol] | several | - | - | -
TYRt2r: L-tyrosine reversible transport via proton symport | H+ [extracellular space] + L-tyrosine [extracellular space] <-> H+ [cytosol] + L-tyrosine [cytosol] | several | - | 1138899.3.1060.peg or 1138899.3.1125.peg | -
URAt2: uracil transport in via proton symport | H+ [extracellular space] + uracil [extracellular space] -> H+ [cytosol] + uracil [cytosol] | several | - | OIA_RS13680 | -
VALt2r: L-valine reversible transport via proton symport | H+ [extracellular space] + L-valine [extracellular space] <-> H+ [cytosol] + L-valine [cytosol] | several | - | OIA_RS10415 or OIA_RS07030 | -
VALt4: L-Valine Transport in via Sodium Symport | Sodium [extracellular space] + L-valine [extracellular space] -> Sodium [cytosol] + L-valine [cytosol] | several | - | 1138899.3.907_27.peg | -
XANt2: xanthine transport in via proton symport | H+ [extracellular space] + Xanthine [extracellular space] -> H+ [cytosol] + Xanthine [cytosol] | several | - | 1138899.3.1401.peg | -
XYLt: D-Xylose Reversible Transport | aldehydo-D-xylose [extracellular space] <-> aldehydo-D-xylose [cytosol] | several | - | OIA_RS14635 | -
r2137: Major Facilitator(MFS) TCDB:2.A.1.14.6 | Chloride [extracellular space] <-> Chloride [cytosol] | several | - | OIA_RS07210 | -
t7ACZP: 7-Aminoclonazepam transport, reversible, hypothetical reaction | 7-Aminoclonazepam [extracellular space] <-> 7-Aminoclonazepam [cytosol] | several | - | - | -
tANZP: 7-Amino Nitrozepam transport, reversible, hypothetical reaction | 7-Amino Nitrozepam [extracellular space] <-> 7-Amino Nitrozepam [cytosol] | several | - | - | -
tCAP: Chloramphenicol transport, reversible, hypothetical reaction | Chloramphenicol [extracellular space] <-> Chloramphenicol [cytosol] | several | - | - | -
tCZP: Clonazepam transport, reversible, hypothetical reaction | Clonazepam [extracellular space] <-> Clonazepam [cytosol] | several | - | - | -
tDHNA: Transport of 1,4-Dihydroxy-2-naphthoate, hypothetical reaction | 1,4-Dihydroxy-2-naphthoate [extracellular space] <-> 1,4-Dihydroxy-2-naphthoate [cytosol] | several | - | - | -
tNCAP: Nitrosochloramphenicol transport, reversible, hypothetical reaction | Nitrosochloramphenicol [extracellular space] <-> Nitrosochloramphenicol [cytosol] | several | - | - | -
tNZP: Nitrazepam transport, reversible, hypothetical reaction | Nitrazepam, Benzalin, Neozepam [extracellular space] <-> Nitrazepam, Benzalin, Neozepam [cytosol] | several | - | - | -
Cuabc: Copper transport via ABC system | ATP [cytosol] + Cu2+ [extracellular space] + H2O [cytosol] -> ADP [cytosol] + Cu2+ [cytosol] + H+ [cytosol] + phosphate [cytosol] | several | 3.6.3.4 | OIA_RS15350 or OIA_RS07315 or OIA_RS13160 or OIA_RS07290 or OIA_RS07320 | -
Cut1: Copper export via ATPase | ATP [cytosol] + Cu2+ [cytosol] + H2O [cytosol] -> ADP [cytosol] + Cu2+ [extracellular space] + H+ [cytosol] + phosphate [cytosol] | several | 3.6.3, 3.6.3.4 | OIA_RS07290 or OIA_RS07320 or OIA_RS13160 or OIA_RS15350 or OIA_RS07315 | -
FOLABCCte: Folate Transport by ABCa11 | ATP [cytosol] + Folate [cytosol] + H2O [cytosol] -> ADP [cytosol] + Folate [extracellular space] + H+ [cytosol] + phosphate [cytosol] | several | - | 1138899.3.1335_25.peg or 1138899.3.1337_25.peg or 1138899.3.1826_25.peg or 1138899.3.838_27.peg or 1138899.3.839_27.peg or 1138899.3.840_26.peg | -
FOLt: Folate Transport via Proton Symport | Folate [extracellular space] + H+ [extracellular space] <-> Folate [cytosol] + H+ [cytosol] | several | - | - | -
MG2abc: magnesium transport via ABC system | ATP [cytosol] + H2O [cytosol] + magnesium [extracellular space] -> ADP [cytosol] + H+ [cytosol] + magnesium [cytosol] + phosphate [cytosol] | several | 3.6.3.2 | - | -
MGt5: magnesium transport in/out via permease (no H+) | magnesium [cytosol] <-> magnesium [extracellular space] | several | - | OIA_RS15950 | -
RIBABCte: D-ribose transport out via ABC system | ATP [cytosol] + H2O [cytosol] + D-ribose [cytosol] -> ADP [cytosol] + H+ [cytosol] + phosphate [cytosol] + D-ribose [extracellular space] | several | - | unknown gene and OIA_RS11620 and unknown genes | -
RIBabc: D-ribose transport via ABC system | ATP [cytosol] + H2O [cytosol] + D-ribose [extracellular space] -> ADP [cytosol] + H+ [cytosol] + phosphate [cytosol] + D-ribose [cytosol] | several | 3.6.3.17 | unknown gene and OIA_RS11620 and unknown genes | -